Fatty acid biosynthesis (unsaturated) in Homo sapiens
Subsystem of blankName (saracardoso/Metabolic_Models), a genome-scale metabolic model of Homo sapiens. It holds 32 reactions and 15 genes.

- H+ + malonyl-CoA + oleoyl-CoA -> 3-oxo-11-cis-eicosenoyl-CoA + CO2 + CoA in the cytosol. MAR02305 (EC 2.3.1.199), encoded by ELOVL5 or ELOVL1 or ELOVL4 or ELOVL3 or ELOVL7 or ELOVL6 or ELOVL2. PMID 10970790. MetaNetX MNXR103830.
- 3-oxo-11-cis-eicosenoyl-CoA + H+ + NADPH -> 3(S)-hydroxy-11-cis-eicosenoyl-CoA + NADP+ in the cytosol. MAR02307 (EC 1.1.1.330), encoded by HSD17B12. PMID 10970790. MetaNetX MNXR103833.
- 3(S)-hydroxy-11-cis-eicosenoyl-CoA -> H2O + trans,cis-2,11-eicosadienoyl-CoA in the cytosol. MAR02309 (EC 4.2.1.134), encoded by HACD3 or HIGD2A or HACD1 or HACD4 or HACD2. PMID 10970790. MetaNetX MNXR103834.
- H+ + NADPH + trans,cis-2,11-eicosadienoyl-CoA -> (11Z)-eicosenoyl-CoA + NADP+ in the cytosol. MAR02311 (EC 1.3.1.93), encoded by TECR or TECRL. PMID 10970790. MetaNetX MNXR103835.
- (11Z)-eicosenoyl-CoA + H+ + malonyl-CoA -> 3-oxo-13cis-docosenoyl-CoA + CO2 + CoA in the cytosol. MAR02315 (EC 2.3.1.199), encoded by ELOVL5 or ELOVL1 or ELOVL4 or ELOVL3 or ELOVL7 or ELOVL6 or ELOVL2. PMID 10970790. MetaNetX MNXR103831.
- 3-oxo-13cis-docosenoyl-CoA + H+ + NADPH -> 3(S)-hydroxy-13-cis-docosenoyl-CoA + NADP+ in the cytosol. MAR02317 (EC 1.1.1.330), encoded by HSD17B12. PMID 10970790. MetaNetX MNXR103836.
- 3(S)-hydroxy-13-cis-docosenoyl-CoA -> H2O + trans,cis-2,13-docosadienoyl-CoA in the cytosol. MAR02319 (EC 4.2.1.134), encoded by HACD3 or HIGD2A or HACD1 or HACD4 or HACD2. PMID 10970790. MetaNetX MNXR103837.
- H+ + NADPH + trans,cis-2,13-docosadienoyl-CoA -> (13Z)-docosenoyl-CoA + NADP+ in the cytosol. MAR02321 (EC 1.3.1.93), encoded by TECR or TECRL. PMID 10970790. MetaNetX MNXR103838.
- (13Z)-docosenoyl-CoA + H+ + malonyl-CoA -> 3-oxo-cis-15-tetracosaenoyl-CoA + CO2 + CoA in the cytosol. MAR02324 (EC 2.3.1.199), encoded by ELOVL5 or ELOVL1 or ELOVL4 or ELOVL3 or ELOVL7 or ELOVL6 or ELOVL2. PMID 10970790. MetaNetX MNXR103832.
- 3-oxo-cis-15-tetracosaenoyl-CoA + H+ + NADPH -> 3(S)-hydroxy-cis-15-tetracosaenoyl-CoA + NADP+ in the cytosol. MAR02326 (EC 1.1.1.330), encoded by HSD17B12. PMID 10970790. MetaNetX MNXR103840.
- 3(S)-hydroxy-cis-15-tetracosaenoyl-CoA -> H2O + trans,cis-2,15-tetracosadienoyl-CoA in the cytosol. MAR02328 (EC 4.2.1.134), encoded by HACD3 or HIGD2A or HACD1 or HACD4 or HACD2. PMID 10970790. MetaNetX MNXR103841.
- H+ + NADPH + trans,cis-2,15-tetracosadienoyl-CoA -> (15Z)-tetracosenoyl-CoA + NADP+ in the cytosol. MAR02330 (EC 1.3.1.93), encoded by TECR or TECRL. PMID 10970790. MetaNetX MNXR103842.
- (15Z)-tetracosenoyl-CoA + H+ + malonyl-CoA -> 3-oxo-hexacosenoyl-CoA + CO2 + CoA in the cytosol. MAR02332 (EC 2.3.1.199), encoded by ELOVL5 or ELOVL1 or ELOVL4 or ELOVL3 or ELOVL7 or ELOVL6 or ELOVL2. PMID 10970790.
- 3-oxo-hexacosenoyl-CoA + H+ + NADPH -> 3(S)-hydroxy-hexacosenoyl-CoA + NADP+ in the cytosol. MAR02334 (EC 1.1.1.330), encoded by HSD17B12. PMID 10970790.
- 3(S)-hydroxy-hexacosenoyl-CoA -> H2O + trans,cis-2,17-hexacosadienoyl-CoA in the cytosol. MAR02336 (EC 4.2.1.134), encoded by HACD3 or HIGD2A or HACD1 or HACD4 or HACD2. PMID 10970790.
- H+ + NADPH + trans,cis-2,17-hexacosadienoyl-CoA -> hexacosenoyl-CoA + NADP+ in the cytosol. MAR02338 (EC 1.3.1.93), encoded by TECR or TECRL. PMID 10970790.
- cis-vaccenoyl-CoA + H+ + malonyl-CoA -> 3-oxo-13-cis-eicosenoyl-CoA + CO2 + CoA in the cytosol. MAR02342 (EC 2.3.1.199), encoded by ELOVL5 or ELOVL1 or ELOVL4 or ELOVL3 or ELOVL7 or ELOVL6 or ELOVL2. PMID 10970790.
- 3-oxo-13-cis-eicosenoyl-CoA + H+ + NADPH -> 3(S)-hydroxy-13-cis-eicosenoyl-CoA + NADP+ in the cytosol. MAR02343 (EC 1.1.1.330), encoded by HSD17B12. PMID 10970790.
- 3(S)-hydroxy-13-cis-eicosenoyl-CoA -> H2O + trans,cis-2,13-eicosadienoyl-CoA in the cytosol. MAR02344 (EC 4.2.1.134), encoded by HACD3 or HIGD2A or HACD1 or HACD4 or HACD2. PMID 10970790.
- H+ + NADPH + trans,cis-2,13-eicosadienoyl-CoA -> (13Z)-eicosenoyl-CoA + NADP+ in the cytosol. MAR02345 (EC 1.3.1.93), encoded by TECR or TECRL. PMID 10970790.
- (7Z)-octadecenoyl-CoA + H+ + malonyl-CoA -> 3-oxo-9-cis-eicosenoyl-CoA + CO2 + CoA in the cytosol. MAR02347 (EC 2.3.1.199), encoded by ELOVL5 or ELOVL1 or ELOVL4 or ELOVL3 or ELOVL7 or ELOVL6 or ELOVL2. PMID 10970790.
- 3-oxo-9-cis-eicosenoyl-CoA + H+ + NADPH -> 3(S)-hydroxy-9-cis-eicosenoyl-CoA + NADP+ in the cytosol. MAR02348 (EC 1.1.1.330), encoded by HSD17B12. PMID 10970790.
- 3(S)-hydroxy-9-cis-eicosenoyl-CoA -> H2O + trans,cis-2,9-eicosadienoyl-CoA in the cytosol. MAR02349 (EC 4.2.1.134), encoded by HACD3 or HIGD2A or HACD1 or HACD4 or HACD2. PMID 10970790.
- H+ + NADPH + trans,cis-2,9-eicosadienoyl-CoA -> 9-eicosenoyl-CoA + NADP+ in the cytosol. MAR02350 (EC 1.3.1.93), encoded by TECR or TECRL. PMID 10970790.
- 9-eicosenoyl-CoA + H+ + malonyl-CoA -> 3-oxo-11cis-docosenoyl-CoA + CO2 + CoA in the cytosol. MAR02353 (EC 2.3.1.199), encoded by ELOVL5 or ELOVL1 or ELOVL4 or ELOVL3 or ELOVL7 or ELOVL6 or ELOVL2. PMID 10970790.
- 3-oxo-11cis-docosenoyl-CoA + H+ + NADPH -> 3(S)-hydroxy-11-cis-docosenoyl-CoA + NADP+ in the cytosol. MAR02354 (EC 1.1.1.330), encoded by HSD17B12. PMID 10970790.
- 3(S)-hydroxy-11-cis-docosenoyl-CoA -> H2O + trans,cis-2,11-docosadienoyl-CoA in the cytosol. MAR02355 (EC 4.2.1.134), encoded by HACD3 or HIGD2A or HACD1 or HACD4 or HACD2. PMID 10970790.
- H+ + NADPH + trans,cis-2,11-docosadienoyl-CoA -> (11Z)-docosenoyl-CoA + NADP+ in the cytosol. MAR02356 (EC 1.3.1.93), encoded by TECR or TECRL. PMID 10970790.
- (6Z,9Z)-octadecadienoyl-CoA + H+ + malonyl-CoA -> 3-oxo-eicosadienoyl-CoA + CO2 + CoA in the cytosol. MAR02361 (EC 2.3.1.199), encoded by ELOVL5 or ELOVL1 or ELOVL4 or ELOVL3 or ELOVL7 or ELOVL6 or ELOVL2. PMID 10970790.
- 3-oxo-eicosadienoyl-CoA + H+ + NADPH -> 3(S)-hydroxy-3-oxo-eicosadienoyl-CoA + NADP+ in the cytosol. MAR02362 (EC 1.1.1.330), encoded by HSD17B12. PMID 10970790.
- 3(S)-hydroxy-3-oxo-eicosadienoyl-CoA -> H2O + trans,cis-2,8,11-eicosatrienoyl-CoA in the cytosol. MAR02363 (EC 4.2.1.134), encoded by HACD3 or HIGD2A or HACD1 or HACD4 or HACD2. PMID 10970790.
- H+ + NADPH + trans,cis-2,8,11-eicosatrienoyl-CoA -> (8Z,11Z)-eicosadienoyl-CoA + NADP+ in the cytosol. MAR02364 (EC 1.3.1.93), encoded by TECR or TECRL. PMID 10970790.

Genes: ELOVL5, ELOVL1, ELOVL4, ELOVL3, ELOVL7, ELOVL6, ELOVL2, HSD17B12, HACD3, HIGD2A, HACD1, HACD4, HACD2, TECR, TECRL